A KEGG organism pathway
Organism: Acetobacter pasteurianus IFO 3283-01-42C (Prokaryotes > Bacteria > Alphaproteobacteria > Acetobacter)
The steps and any description are KEGG's general ones. This genome's genes are matched to them by orthology.

[Reaction sequence 1]
Step 1: Sulfate => Adenylyl sulfate. ATP + Sulfate <=> Diphosphate + Adenylyl sulfate (R00529, EC 2.7.7.4). Catalysed by bifunctional enzyme CysN/CysC: APA42C_11630; sulfate adenylyltransferase subunit 2: APA42C_11620.
Step 2: Adenylyl sulfate => 3'-Phosphoadenylyl sulfate. ATP + Adenylyl sulfate <=> ADP + 3'-Phosphoadenylyl sulfate (R00509, EC 2.7.1.25). Catalysed by bifunctional enzyme CysN/CysC: APA42C_11630.
Step 3: 3'-Phosphoadenylyl sulfate => Sulfite. Thioredoxin + 3'-Phosphoadenylyl sulfate <=> Thioredoxin disulfide + Sulfite + Adenosine 3',5'-bisphosphate (R02021, EC 1.8.4.8). Catalysed by phosphoadenosine phosphosulfate reductase: APA42C_11610.
Step 4: Sulfite => Hydrogen sulfide. Hydrogen sulfide + 3 NADP+ + 3 H2O <=> Sulfite + 3 NADPH + 3 H+ (R00858, EC 1.8.1.2). Catalysed by sulfite reductase (NADPH) flavoprotein alpha-component: APA42C_42070; sulfite reductase (NADPH) hemoprotein beta-component: APA42C_11650.

[Further reactions]
- Hydrogen sulfide => L-Cysteine. O-Acetyl-L-serine + Hydrogen sulfide <=> L-Cysteine + Acetate (R00897, EC 2.5.1.47). Catalysed by cysteine synthase: APA42C_07480, APA42C_22700.

This pathway is Sulfur cycle - Acetobacter pasteurianus IFO 3283-01-42C.
KEGG pathway apw01320
Class: Pathway map

[Modules complete in this genome]
- Cysteine biosynthesis, serine => cysteine (M00021)
- Assimilatory sulfate reduction, sulfate => H2S (M00176)
